Pathway: Pinene, camphor and geraniol degradation - Bradyrhizobium sp. 62B
KEGG pathway bray00907
Organism: Bradyrhizobium sp. 62B (Prokaryotes > Bacteria > Alphaproteobacteria > Bradyrhizobium)
Genes are placed on KEGG's reference pathway by orthology. The organism may not use every step.
Only part of this genome's gene assignments is listed here.
Class: Metabolism > Metabolism of terpenoids and polyketides

[Reactions]
* 7-Methyl-3-oxo-6-octenoyl-CoA => 5-Methylhex-4-enoyl-CoA. 7-Methyl-3-oxo-6-octenoyl-CoA + CoA <=> 5-Methylhex-4-enoyl-CoA + Acetyl-CoA (R08091, EC 2.3.1.16). Catalysed by acetyl-CoA acyltransferase: ML401_30530.
* (2E)-5-Methylhexa-2,4-dienoyl-CoA => 3-Hydroxy-5-methylhex-4-enoyl-CoA. (2E)-5-Methylhexa-2,4-dienoyl-CoA + H2O <=> 3-Hydroxy-5-methylhex-4-enoyl-CoA (R08093, EC 4.2.1.17). Catalysed by 3-hydroxyacyl-CoA dehydrogenase / enoyl-CoA hydratase / 3-hydroxybutyryl-CoA epimerase: ML401_07375.
* 3-Hydroxy-5-methylhex-4-enoyl-CoA => 5-Methyl-3-oxo-4-hexenoyl-CoA. 3-Hydroxy-5-methylhex-4-enoyl-CoA + NAD+ <=> 5-Methyl-3-oxo-4-hexenoyl-CoA + NADH + H+ (R08094, EC 1.1.1.35). Catalysed by 3-hydroxyacyl-CoA dehydrogenase / enoyl-CoA hydratase / 3-hydroxybutyryl-CoA epimerase: ML401_07375.
* 5-Methyl-3-oxo-4-hexenoyl-CoA => 3-Methylcrotonyl-CoA. 5-Methyl-3-oxo-4-hexenoyl-CoA + CoA <=> 3-Methylcrotonyl-CoA + Acetyl-CoA (R08095, EC 2.3.1.16). Catalysed by acetyl-CoA acyltransferase: ML401_30530.
* cis-2-Methyl-5-isopropylhexa-2,5-dienoyl-CoA => 3-Hydroxy-2,6-dimethyl-5-methylene-heptanoyl-CoA. cis-2-Methyl-5-isopropylhexa-2,5-dienoyl-CoA + H2O <=> 3-Hydroxy-2,6-dimethyl-5-methylene-heptanoyl-CoA (R06411, EC 4.2.1.17). Catalysed by 3-hydroxyacyl-CoA dehydrogenase / enoyl-CoA hydratase / 3-hydroxybutyryl-CoA epimerase: ML401_07375.
* trans-2-Methyl-5-isopropylhexa-2,5-dienoyl-CoA => 3-Hydroxy-2,6-dimethyl-5-methylene-heptanoyl-CoA. trans-2-Methyl-5-isopropylhexa-2,5-dienoyl-CoA + H2O <=> 3-Hydroxy-2,6-dimethyl-5-methylene-heptanoyl-CoA (R06412, EC 4.2.1.17). Catalysed by 3-hydroxyacyl-CoA dehydrogenase / enoyl-CoA hydratase / 3-hydroxybutyryl-CoA epimerase: ML401_07375.
